One subsystem of Path2Models BMID000000141489, a genome-scale metabolic model of Paenibacillus mucilaginosus 3016: 4 reactions and 5 genes.
The model assigns no subsystems; reactions are grouped by the KEGG pathway of their KEGG reaction, so a group may be only a fragment of its pathway. Arrows are two-way because the pipeline did not curate directions.

1. 4-Nitrophenyl phosphate phosphohydrolase, EC 3.1.3.1, 3.1.3.2, 3.1.3.41
   H2O + 4-nitrophenyl phosphate <=> H(+) + 4-nitrophenolate + phosphate  (intracellular)
   Genes: PM3016_5017 or PM3016_732

2. Anthranilate,NADH:oxygen oxidoreductase (1,2-hydroxylating, deaminating, decarboxylating), EC 1.14.12.1
   3 H(+) + NADH(2-) + anthranilate + dioxygen <=> CO(2) + NH4(+) + catechol + NAD(+)  (intracellular)
   Genes: PM3016_3849

3. Anthranilate,NADPH:oxygen oxidoreductase (1,2-hydroxylating, deaminating, decarboxylating), EC 1.14.12.1
   3 H(+) + anthranilate + dioxygen + NADPH <=> CO(2) + NH4(+) + catechol + NADP(+)  (intracellular)
   Genes: PM3016_3849

4. Acylamide aminohydrolase, EC 3.5.1.13, 3.5.1.4, 3.5.5.1
   H2O + benzamide <=> NH4(+) + benzoate  (intracellular)
   Genes: PM3016_3614 or PM3016_6744

Subsystem: Aminobenzoate degradation